# Fatty acid metabolism - Limnohabitans sp. INBF002
KEGG pathway limi01212
Organism: Limnohabitans sp. INBF002 (Prokaryotes > Bacteria > Betaproteobacteria > Limnohabitans)
The steps and any description are KEGG's general ones. This genome's genes are matched to them by orthology.
Only part of this genome's gene assignments is listed here.
Class: Pathway map

[Fatty acid biosynthesis, elongation (module M00083, complete in this genome)]
(1) Acetyl-[acyl-carrier protein] + Malonyl-[acyl-carrier protein] => Acetoacetyl-[acp]. Acetyl-[acyl-carrier protein] + Malonyl-[acyl-carrier protein] <=> Acetoacetyl-[acp] + CO2 + Acyl-carrier protein (R04355, EC 2.3.1.179). Catalysed by 3-oxoacyl-[acyl-carrier-protein] synthase II: fabF (LINBF2_20170).
(2) Acetoacetyl-[acp] => (3R)-3-Hydroxybutanoyl-[acyl-carrier protein]. Reaction R04533.
(3) (3R)-3-Hydroxybutanoyl-[acyl-carrier protein] => But-2-enoyl-[acyl-carrier protein]. (3R)-3-Hydroxybutanoyl-[acyl-carrier protein] <=> But-2-enoyl-[acyl-carrier protein] + H2O (R04428, EC 4.2.1.59). Catalysed by 3-hydroxyacyl-[acyl-carrier-protein] dehydratase: fabZ (LINBF2_10900).
(4) But-2-enoyl-[acyl-carrier protein] => Butyryl-[acp]. Butyryl-[acp] + NAD+ <=> But-2-enoyl-[acyl-carrier protein] + NADH + H+ (R04429, EC 1.3.1.9). Catalysed by enoyl-[acyl-carrier protein] reductase I: fabI_1 (LINBF2_04960), fabI_2 (LINBF2_13840). Alternatively: Butyryl-[acp] + NADP+ <=> But-2-enoyl-[acyl-carrier protein] + NADPH + H+ (R04430, EC 1.3.1.10). Catalysed by enoyl-[acyl-carrier protein] reductase I: fabI_1, fabI_2.
(5) Butyryl-[acp] + Malonyl-[acyl-carrier protein] => 3-Oxohexanoyl-[acp]. Butyryl-[acp] + Malonyl-[acyl-carrier protein] <=> 3-Oxohexanoyl-[acp] + CO2 + Acyl-carrier protein (R04952, EC 2.3.1.179). Catalysed by 3-oxoacyl-[acyl-carrier-protein] synthase II: fabF.
(6) 3-Oxohexanoyl-[acp] => (3R)-3-Hydroxyhexanoyl-[acyl-carrier protein]. Reaction R04953.
(7) (3R)-3-Hydroxyhexanoyl-[acyl-carrier protein] => trans-Hex-2-enoyl-[acp]. (3R)-3-Hydroxyhexanoyl-[acyl-carrier protein] <=> trans-Hex-2-enoyl-[acp] + H2O (R04954, EC 4.2.1.59). Catalysed by 3-hydroxyacyl-[acyl-carrier-protein] dehydratase: fabZ.
(8) trans-Hex-2-enoyl-[acp] => Hexanoyl-[acp]. Hexanoyl-[acp] + NAD+ <=> trans-Hex-2-enoyl-[acp] + NADH + H+ (R04955, EC 1.3.1.9). Catalysed by enoyl-[acyl-carrier protein] reductase I: fabI_1, fabI_2. Alternatively: Hexanoyl-[acp] + NADP+ <=> trans-Hex-2-enoyl-[acp] + NADPH + H+ (R04956, EC 1.3.1.10). Catalysed by enoyl-[acyl-carrier protein] reductase I: fabI_1, fabI_2.
(9) Hexanoyl-[acp] + Malonyl-[acyl-carrier protein] => 3-Oxooctanoyl-[acp]. Hexanoyl-[acp] + Malonyl-[acyl-carrier protein] <=> 3-Oxooctanoyl-[acp] + CO2 + Acyl-carrier protein (R04957, EC 2.3.1.179). Catalysed by 3-oxoacyl-[acyl-carrier-protein] synthase II: fabF.
(10) 3-Oxooctanoyl-[acp] => (3R)-3-Hydroxyoctanoyl-[acyl-carrier protein]. Reaction R04536.
(11) (3R)-3-Hydroxyoctanoyl-[acyl-carrier protein] => trans-Oct-2-enoyl-[acp]. (3R)-3-Hydroxyoctanoyl-[acyl-carrier protein] <=> trans-Oct-2-enoyl-[acp] + H2O (R04537, EC 4.2.1.59). Catalysed by 3-hydroxyacyl-[acyl-carrier-protein] dehydratase: fabZ.
(12) trans-Oct-2-enoyl-[acp] => Octanoyl-[acp]. Octanoyl-[acp] + NAD+ <=> trans-Oct-2-enoyl-[acp] + NADH + H+ (R04958, EC 1.3.1.9). Catalysed by enoyl-[acyl-carrier protein] reductase I: fabI_1, fabI_2. Alternatively: Octanoyl-[acp] + NADP+ <=> trans-Oct-2-enoyl-[acp] + NADPH + H+ (R04959, EC 1.3.1.10). Catalysed by enoyl-[acyl-carrier protein] reductase I: fabI_1, fabI_2.
(13) Octanoyl-[acp] + Malonyl-[acyl-carrier protein] => 3-Oxodecanoyl-[acp]. Octanoyl-[acp] + Malonyl-[acyl-carrier protein] <=> 3-Oxodecanoyl-[acp] + CO2 + Acyl-carrier protein (R04960, EC 2.3.1.179). Catalysed by 3-oxoacyl-[acyl-carrier-protein] synthase II: fabF.
(14) 3-Oxodecanoyl-[acp] => (3R)-3-Hydroxydecanoyl-[acyl-carrier protein]. Reaction R04534.
(15) (3R)-3-Hydroxydecanoyl-[acyl-carrier protein] => trans-Dec-2-enoyl-[acp]. (3R)-3-Hydroxydecanoyl-[acyl-carrier protein] <=> trans-Dec-2-enoyl-[acp] + H2O (R04535, EC 4.2.1.59). Catalysed by 3-hydroxyacyl-[acyl-carrier-protein] dehydratase: fabZ.
(16) trans-Dec-2-enoyl-[acp] => Decanoyl-[acp]. Decanoyl-[acp] + NAD+ <=> trans-Dec-2-enoyl-[acp] + NADH + H+ (R04961, EC 1.3.1.9). Catalysed by enoyl-[acyl-carrier protein] reductase I: fabI_1, fabI_2. Alternatively: Decanoyl-[acp] + NADP+ <=> trans-Dec-2-enoyl-[acp] + NADPH + H+ (R04962, EC 1.3.1.10). Catalysed by enoyl-[acyl-carrier protein] reductase I: fabI_1, fabI_2.
(17) Decanoyl-[acp] + Malonyl-[acyl-carrier protein] => 3-Oxododecanoyl-[acp]. Decanoyl-[acp] + Malonyl-[acyl-carrier protein] <=> 3-Oxododecanoyl-[acp] + CO2 + Acyl-carrier protein (R04963, EC 2.3.1.179). Catalysed by 3-oxoacyl-[acyl-carrier-protein] synthase II: fabF.
(18) 3-Oxododecanoyl-[acp] => (3R)-3-Hydroxydodecanoyl-[acyl-carrier protein]. Reaction R04964.
(19) (3R)-3-Hydroxydodecanoyl-[acyl-carrier protein] => trans-Dodec-2-enoyl-[acp]. (3R)-3-Hydroxydodecanoyl-[acyl-carrier protein] <=> trans-Dodec-2-enoyl-[acp] + H2O (R04965, EC 4.2.1.59). Catalysed by 3-hydroxyacyl-[acyl-carrier-protein] dehydratase: fabZ.
(20) trans-Dodec-2-enoyl-[acp] => Dodecanoyl-[acyl-carrier protein]. Dodecanoyl-[acyl-carrier protein] + NAD+ <=> trans-Dodec-2-enoyl-[acp] + NADH + H+ (R04724, EC 1.3.1.9). Catalysed by enoyl-[acyl-carrier protein] reductase I: fabI_1, fabI_2. Alternatively: Dodecanoyl-[acyl-carrier protein] + NADP+ <=> trans-Dodec-2-enoyl-[acp] + NADPH + H+ (R04725, EC 1.3.1.10). Catalysed by enoyl-[acyl-carrier protein] reductase I: fabI_1, fabI_2.
(21) Dodecanoyl-[acyl-carrier protein] + Malonyl-[acyl-carrier protein] => 3-Oxotetradecanoyl-[acp]. Dodecanoyl-[acyl-carrier protein] + Malonyl-[acyl-carrier protein] <=> 3-Oxotetradecanoyl-[acp] + CO2 + Acyl-carrier protein (R04726, EC 2.3.1.179). Catalysed by 3-oxoacyl-[acyl-carrier-protein] synthase II: fabF.
(22) 3-Oxotetradecanoyl-[acp] => (3R)-3-Hydroxytetradecanoyl-[acyl-carrier protein]. Reaction R04566.
(23) (3R)-3-Hydroxytetradecanoyl-[acyl-carrier protein] => trans-Tetradec-2-enoyl-[acp]. (3R)-3-Hydroxytetradecanoyl-[acyl-carrier protein] <=> trans-Tetradec-2-enoyl-[acp] + H2O (R04568, EC 4.2.1.59). Catalysed by 3-hydroxyacyl-[acyl-carrier-protein] dehydratase: fabZ.
(24) trans-Tetradec-2-enoyl-[acp] => Tetradecanoyl-[acp]. Tetradecanoyl-[acp] + NAD+ <=> trans-Tetradec-2-enoyl-[acp] + NADH + H+ (R04966, EC 1.3.1.9). Catalysed by enoyl-[acyl-carrier protein] reductase I: fabI_1, fabI_2. Alternatively: Tetradecanoyl-[acp] + NADP+ <=> trans-Tetradec-2-enoyl-[acp] + NADPH + H+ (R04967, EC 1.3.1.10). Catalysed by enoyl-[acyl-carrier protein] reductase I: fabI_1, fabI_2.
(25) Tetradecanoyl-[acp] + Malonyl-[acyl-carrier protein] => 3-Oxohexadecanoyl-[acp]. Tetradecanoyl-[acp] + Malonyl-[acyl-carrier protein] <=> 3-Oxohexadecanoyl-[acp] + CO2 + Acyl-carrier protein (R04968, EC 2.3.1.179). Catalysed by 3-oxoacyl-[acyl-carrier-protein] synthase II: fabF.
(26) 3-Oxohexadecanoyl-[acp] => (3R)-3-Hydroxypalmitoyl-[acyl-carrier protein]. Reaction R04543.
(27) (3R)-3-Hydroxypalmitoyl-[acyl-carrier protein] => trans-Hexadec-2-enoyl-[acp]. (3R)-3-Hydroxypalmitoyl-[acyl-carrier protein] <=> trans-Hexadec-2-enoyl-[acp] + H2O (R04544, EC 4.2.1.59). Catalysed by 3-hydroxyacyl-[acyl-carrier-protein] dehydratase: fabZ.
(28) trans-Hexadec-2-enoyl-[acp] => Hexadecanoyl-[acp]. Hexadecanoyl-[acp] + NAD+ <=> trans-Hexadec-2-enoyl-[acp] + NADH + H+ (R04969, EC 1.3.1.9). Catalysed by enoyl-[acyl-carrier protein] reductase I: fabI_1, fabI_2. Alternatively: Hexadecanoyl-[acp] + NADP+ <=> trans-Hexadec-2-enoyl-[acp] + NADPH + H+ (R04970, EC 1.3.1.10). Catalysed by enoyl-[acyl-carrier protein] reductase I: fabI_1, fabI_2.

[beta-Oxidation (module M00087, complete in this genome)]
(1) Palmitoyl-CoA => trans-Hexadec-2-enoyl-CoA. Palmitoyl-CoA + FAD <=> trans-Hexadec-2-enoyl-CoA + FADH2 (R01279, EC 1.3.8.7). Catalysed by acyl-CoA dehydrogenase: LINBF2_08370, LINBF2_13620, LINBF2_24410.
(2) trans-Hexadec-2-enoyl-CoA <=> (S)-3-Hydroxyhexadecanoyl-CoA. (S)-3-Hydroxyhexadecanoyl-CoA <=> trans-Hexadec-2-enoyl-CoA + H2O (R04738, EC 4.2.1.17). Catalysed by enoyl-CoA hydratase: paaF_1 (LINBF2_05060).
(3) (S)-3-Hydroxyhexadecanoyl-CoA <=> 3-Oxopalmitoyl-CoA. Reaction R04737.
(4) 3-Oxopalmitoyl-CoA <=> Tetradecanoyl-CoA + Acetyl-CoA. Reaction R03991.
(5) Tetradecanoyl-CoA => trans-Tetradec-2-enoyl-CoA. Tetradecanoyl-CoA + FAD <=> trans-Tetradec-2-enoyl-CoA + FADH2 (R03990, EC 1.3.8.7). Catalysed by acyl-CoA dehydrogenase: LINBF2_08370, LINBF2_13620, LINBF2_24410.
(6) trans-Tetradec-2-enoyl-CoA <=> (S)-3-Hydroxytetradecanoyl-CoA. (S)-3-Hydroxytetradecanoyl-CoA <=> trans-Tetradec-2-enoyl-CoA + H2O (R04740, EC 4.2.1.17). Catalysed by enoyl-CoA hydratase: paaF_1.
(7) (S)-3-Hydroxytetradecanoyl-CoA <=> 3-Oxotetradecanoyl-CoA. Reaction R04739.
(8) 3-Oxotetradecanoyl-CoA <=> Lauroyl-CoA + Acetyl-CoA. Reaction R03858.
(9) Lauroyl-CoA => 2-trans-Dodecenoyl-CoA. Lauroyl-CoA + FAD <=> 2-trans-Dodecenoyl-CoA + FADH2 (R03857, EC 1.3.8.7). Catalysed by acyl-CoA dehydrogenase: LINBF2_08370, LINBF2_13620, LINBF2_24410.
(10) 2-trans-Dodecenoyl-CoA <=> (S)-3-Hydroxydodecanoyl-CoA. (S)-3-Hydroxydodecanoyl-CoA <=> 2-trans-Dodecenoyl-CoA + H2O (R04170, EC 4.2.1.17). Catalysed by enoyl-CoA hydratase: paaF_1.
(11) (S)-3-Hydroxydodecanoyl-CoA <=> 3-Oxododecanoyl-CoA. Reaction R04741.
(12) 3-Oxododecanoyl-CoA <=> Decanoyl-CoA + Acetyl-CoA. Reaction R04742.
(13) Decanoyl-CoA => trans-Dec-2-enoyl-CoA. Decanoyl-CoA + FAD <=> trans-Dec-2-enoyl-CoA + FADH2 (R04754, EC 1.3.8.7). Catalysed by acyl-CoA dehydrogenase: LINBF2_08370, LINBF2_13620, LINBF2_24410.
(14) trans-Dec-2-enoyl-CoA <=> (S)-Hydroxydecanoyl-CoA. (S)-Hydroxydecanoyl-CoA <=> trans-Dec-2-enoyl-CoA + H2O (R04744, EC 4.2.1.17). Catalysed by enoyl-CoA hydratase: paaF_1.
(15) (S)-Hydroxydecanoyl-CoA <=> 3-Oxodecanoyl-CoA. Reaction R04743.
(16) 3-Oxodecanoyl-CoA <=> Octanoyl-CoA + Acetyl-CoA. Reaction R03778.
(17) Octanoyl-CoA => trans-Oct-2-enoyl-CoA. Octanoyl-CoA + FAD <=> trans-Oct-2-enoyl-CoA + FADH2 (R03777, EC 1.3.8.7). Catalysed by acyl-CoA dehydrogenase: LINBF2_08370, LINBF2_13620, LINBF2_24410.
(18) trans-Oct-2-enoyl-CoA <=> (S)-3-Hydroxyoctanoyl-CoA. (S)-3-Hydroxyoctanoyl-CoA <=> trans-Oct-2-enoyl-CoA + H2O (R04746, EC 4.2.1.17). Catalysed by enoyl-CoA hydratase: paaF_1.
(19) (S)-3-Hydroxyoctanoyl-CoA <=> 3-Oxooctanoyl-CoA. Reaction R04745.
(20) 3-Oxooctanoyl-CoA <=> Hexanoyl-CoA + Acetyl-CoA. Reaction R04747.
(21) Hexanoyl-CoA => trans-Hex-2-enoyl-CoA. Hexanoyl-CoA + FAD <=> trans-Hex-2-enoyl-CoA + FADH2 (R04751, EC 1.3.8.1, 1.3.8.7). Catalysed by butyryl-CoA dehydrogenase: acads (LINBF2_23080); acyl-CoA dehydrogenase: LINBF2_08370, LINBF2_13620, LINBF2_24410.
(22) trans-Hex-2-enoyl-CoA <=> (S)-Hydroxyhexanoyl-CoA. (S)-Hydroxyhexanoyl-CoA <=> trans-Hex-2-enoyl-CoA + H2O (R04749, EC 4.2.1.17). Catalysed by enoyl-CoA hydratase: paaF_1.
(23) (S)-Hydroxyhexanoyl-CoA <=> 3-Oxohexanoyl-CoA. Reaction R04748.
(24) 3-Oxohexanoyl-CoA <=> Butanoyl-CoA + Acetyl-CoA. Acetyl-CoA + Butanoyl-CoA <=> CoA + 3-Oxohexanoyl-CoA (R01177, EC 2.3.1.9). Catalysed by acetyl-CoA C-acetyltransferase: LINBF2_23090.
(25) Butanoyl-CoA <=> Crotonoyl-CoA. Butanoyl-CoA + FAD <=> FADH2 + Crotonoyl-CoA (R01175, EC 1.3.8.1, 1.3.8.7). Catalysed by butyryl-CoA dehydrogenase: acads; acyl-CoA dehydrogenase: LINBF2_08370, LINBF2_13620, LINBF2_24410.
(26) Crotonoyl-CoA <=> (S)-3-Hydroxybutanoyl-CoA. (S)-3-Hydroxybutanoyl-CoA <=> Crotonoyl-CoA + H2O (R03026, EC 4.2.1.17). Catalysed by enoyl-CoA hydratase: paaF_1.
(27) (S)-3-Hydroxybutanoyl-CoA <=> Acetoacetyl-CoA. Reaction R01975.
(28) Acetoacetyl-CoA <=> Acetyl-CoA. 2 Acetyl-CoA <=> CoA + Acetoacetyl-CoA (R00238, EC 2.3.1.9). Catalysed by acetyl-CoA C-acetyltransferase: LINBF2_23090.

[Fatty acid biosynthesis, initiation (module M00082, partly present)]
(1) Acetyl-CoA => Malonyl-CoA. ATP + Acetyl-CoA + HCO3- <=> ADP + Orthophosphate + Malonyl-CoA (R00742, EC 6.4.1.2). Catalysed by acetyl-CoA carboxylase, biotin carboxylase subunit: accC (LINBF2_04090); acetyl-CoA carboxylase carboxyl transferase subunit beta: accD (LINBF2_05140); acetyl-CoA carboxylase biotin carboxyl carrier protein: accB (LINBF2_04080).
(2) Malonyl-CoA => Malonyl-[acyl-carrier protein]. Malonyl-CoA + Acyl-carrier protein <=> CoA + Malonyl-[acyl-carrier protein] (R01626, EC 2.3.1.39). Catalysed by [acyl-carrier-protein] S-malonyltransferase: fabD (LINBF2_20200).
(3) From the substrate of step 1: Acetyl-CoA => Acetyl-[acyl-carrier protein]. Reaction R01624.
(4) Acetyl-[acyl-carrier protein] + Malonyl-[acyl-carrier protein] => Acetoacetyl-[acp]. Reaction R04355 (fabF), as in step 1 of module M00083.
Alternative to steps 3-4: Acetyl-CoA + Malonyl-[acyl-carrier protein] => Acetoacetyl-[acp]. Acetyl-CoA + Malonyl-[acyl-carrier protein] <=> Acetoacetyl-[acp] + CoA + CO2 (R10707, EC 2.3.1.180). Catalysed by 3-oxoacyl-[acyl-carrier-protein] synthase III: fabH (LINBF2_20210).

[Further reactions]
Hexadecanoyl-[acp] => 3-Oxostearoyl-[acp]. Hexadecanoyl-[acp] + Malonyl-[acyl-carrier protein] <=> 3-Oxostearoyl-[acp] + Acyl-carrier protein + CO2 (R07762, EC 2.3.1.179). Catalysed by 3-oxoacyl-[acyl-carrier-protein] synthase II: fabF.
(3R)-3-Hydroxyoctadecanoyl-[acyl-carrier protein] => (2E)-Octadecenoyl-[acp]. (3R)-3-Hydroxyoctadecanoyl-[acyl-carrier protein] <=> (2E)-Octadecenoyl-[acp] + H2O (R07764, EC 2.3.1.-, 4.2.1.-). Catalysed by 3-hydroxyacyl-[acyl-carrier-protein] dehydratase: fabZ.
(2E)-Octadecenoyl-[acp] => Octadecanoyl-[acyl-carrier protein]. (2E)-Octadecenoyl-[acp] + NADH + H+ <=> Octadecanoyl-[acyl-carrier protein] + NAD+ (R07765, EC 1.3.1.9). Catalysed by enoyl-[acyl-carrier protein] reductase I: fabI_1, fabI_2.

[Modules complete in this genome]
Fatty acid biosynthesis, elongation (M00083)
beta-Oxidation (M00087)
